One subsystem of AGORA2 Streptococcus mutans U2B, a genome-scale metabolic model of Streptococcus mutans U2B, version 2.01: 4 reactions and 5 genes.

1. Retinol Dehydrogenase (All-Trans), EC 1.1.1.1, 1.1.1.105
   NAD+ + All-trans-Retinol <=> H+ + NADH + All-trans-Retinal  (cytosol)
   Genes: SMU101_RS00855 or SMU101_RS02005

2. Retinol Isomerase (11-Cis), EC 5.2.1.7
   All-trans-Retinol <=> 11-cis-retinol  (cytosol)
   Genes: tpiA

3. Long-Chain-Alcohol O-Fatty-Acyltransferase, EC 2.3.1.75, 2.3.1.76, 2.3.1.135
   Palmitoyl-CoA (n-C16:0CoA) + 11-cis-retinol <=> 11-Cis-Retinyl-Palmitate + CoA  (cytosol)
   Genes: WP_002262295.1 or SMU101_RS07230

4. Acyl-CoA:retinol O-acyltransferase
   Acyl coenzyme A + All-trans-Retinol <=> Retinyl Ester + CoA + H+  (cytosol)
   Genes: WP_002262295.1 or SMU101_RS07230

Subsystem: Vitamin A metabolism